One subsystem of AGORA 1.03 Slackia exigua ATCC 700122, a genome-scale metabolic model of Slackia exigua ATCC 700122: 16 reactions and 14 genes.

- acetate + ATP + CoA → Acetyl-CoA + AMP + Diphosphate in the cytosol. Acetyl Coenzyme A Synthetase (EC 6.2.1.1), no gene assigned.
- ethanol + NAD+ ⇌ acetaldehyde + H+ + NADH in the cytosol. alcohol dehydrogenase (ethanol) (EC 1.1.1.1, 1.1.1.71), encoded by g.2778.peg.1369 or g.2778.peg.1369.
- D-Glycerate 2-phosphate ⇌ H2O + Phosphoenolpyruvate in the cytosol. Enolase (EC 4.2.1.11), encoded by 649764.3.peg.1661.
- GTP + Oxaloacetate → CO2 + GDP + Phosphoenolpyruvate in the cytosol. Phosphoenolpyruvate Carboxykinase (GTP), encoded by g.2778.peg.900 or g.2778.peg.623.
- D-Glycerate 2-phosphate ⇌ 3-Phospho-D-glycerate in the cytosol. Phosphoglycerate Mutase (EC 5.4.2.1, 5.4.2.11, 5.4.2.12), encoded by 649764.3.peg.116.
- 3-Phospho-D-glycerate + ATP ⇌ 3-Phospho-D-glyceroyl phosphate + ADP in the cytosol. Phosphoglycerate Kinase (EC 2.7.2.3), encoded by 649764.3.peg.114.
- Glyceraldehyde 3-phosphate + NAD+ + phosphate ⇌ 3-Phospho-D-glyceroyl phosphate + H+ + NADH in the cytosol. Glyceraldehyde-3-Phosphate Dehydrogenase (EC 1.2.1.12, 1.2.1.59), encoded by 649764.3.peg.113.
- D-Glucose 1-phosphate ⇌ D-Glucose 6-phosphate in the cytosol. Phosphoglucomutase (EC 5.4.2.2, 5.4.2.5, 5.4.2.8), no gene assigned.
- D-Glucose 6-phosphate ⇌ beta-D-glucose 6-phosphate in the cytosol. alpha-D-Glucose 6-phosphate ketol-isomerase (EC 5.1.3.15, 5.3.1.9), encoded by g.2778.peg.1436.
- beta-D-glucose 6-phosphate ⇌ D-Fructose 6-phosphate in the cytosol. beta-D-Glucose 6-phosphate ketol-isomerase (EC 5.3.1.9), encoded by g.2778.peg.1436.
- D-Fructose 6-phosphate + Diphosphate → D-Fructose 1,6-bisphosphate + H+ + phosphate in the cytosol. Pyrophosphate--fructose 6-phosphate 1-phosphotransferase, beta subunit (EC 2.7.1.90), encoded by 649764.3.peg.940.
- D-Fructose 1,6-bisphosphate ⇌ Dihydroxyacetone phosphate + Glyceraldehyde 3-phosphate in the cytosol. Fructose-Bisphosphate Aldolase (EC 4.1.2.13), encoded by 649764.3.peg.1673.
- Dihydroxyacetone phosphate ⇌ Glyceraldehyde 3-phosphate in the cytosol. Triose-Phosphate Isomerase (EC 5.3.1.1), encoded by 649764.3.peg.115.
- D-Fructose 1,6-bisphosphate + H2O → D-Fructose 6-phosphate + phosphate in the cytosol. Fructose-Bisphosphatase (EC 3.1.3.11), encoded by g.2778.peg.823.
- D-Glucose 6-phosphate ⇌ D-Fructose 6-phosphate in the cytosol. Glucose-6-Phosphate Isomerase (EC 5.3.1.9), encoded by 649764.3.peg.979.
- ATP + phosphate + pyruvate → AMP + H+ + Phosphoenolpyruvate + Diphosphate in the cytosol. Pyruvate,phosphate dikinase. (EC 2.7.9.1), encoded by g.2778.peg.791.

Genes: g.2778.peg.1369, 649764.3.peg.1661, 649764.3.peg.1673, g.2778.peg.823, g.2778.peg.1436, 649764.3.peg.113, g.2778.peg.900, g.2778.peg.623, 649764.3.peg.940, 649764.3.peg.979, 649764.3.peg.114, 649764.3.peg.116, g.2778.peg.791, 649764.3.peg.115

Subsystem: Glycolysis/gluconeogenesis